One subsystem of Lactobacillus casei strain W14 (Tjmoutinho/Lactobacillus), a genome-scale metabolic model of Lacticaseibacillus casei: 13 reactions and 13 genes.
The model file names no subsystems; reactions are grouped by the subsystem or pathway that their identifiers have in BiGG, VMH, KEGG or MetaCyc, so a group may be only a fragment of its pathway.

1. CDP-3,6-dideoxy-D-glucose 2-epimerase, EC 5.1.3.10
   CDPparatose <-> CDPtyvelose  (cytosol)
   Genes: 1582__SBML_DOTVSBML_DOT__peg_._1975

2. N-Acetyl-D-glucosamine 1-phosphate 1,6-phosphomutase, EC 5.4.2.3
   N-Acetyl-D-glucosamine 6-phosphate <-> N-Acetyl-D-glucosamine1-phosphate  (cytosol)
   Genes: 1582__SBML_DOTVSBML_DOT__peg_._1866

3. UTP:N-acetyl-alpha-D-glucosamine-1-phosphate uridylyltransferase, EC 2.7.7.23
   UTP + N-Acetyl-D-glucosamine1-phosphate <-> PPi + UDP-N-acetylglucosamine  (cytosol)
   Genes: 1582__SBML_DOTVSBML_DOT__peg_._1749 and 1582__SBML_DOTVSBML_DOT__peg_._1749

4. UDP-N-acetyl-D-glucosamine 2-epimerase, EC 3.2.1.183, 5.1.3.14
   H2O + UDP-N-acetylglucosamine -> UDP + N-Acetyl-D-mannosamine  (cytosol)
   Genes: 1582__SBML_DOTVSBML_DOT__peg_._1975

5. UDP-N-acetyl-D-glucosamine 4-epimerase, EC 5.1.3.2, 5.1.3.7
   UDP-N-acetylglucosamine <-> UDP-N-acetyl-D-galactosamine  (cytosol)
   Genes: 1582__SBML_DOTVSBML_DOT__peg_._1292 or 1582__SBML_DOTVSBML_DOT__peg_._1980

6. UDP-N-acetyl-D-glucosamine 2-epimerase, EC 5.1.3.14
   UDP-N-acetylglucosamine <-> UDP-N-acetyl-D-mannosamine  (cytosol)
   Genes: 1582__SBML_DOTVSBML_DOT__peg_._1975

7. Phosphoenolpyruvate:UDP-N-acetyl-D-glucosamine 1-carboxyvinyl-transferase, EC 2.5.1.7
   UDP-N-acetylglucosamine + Phosphoenolpyruvate <-> Phosphate + UDP-N-acetylglucosamine enolpyruvate  (cytosol)
   Genes: 1582__SBML_DOTVSBML_DOT__peg_._1732

8. UDP-N-acetylmuramate:NADP+ oxidoreductase, EC 1.1.1.158, 1.3.1.98
   NADP + UDP-MurNAc <-> NADPH + H+ + UDP-N-acetylglucosamine enolpyruvate  (cytosol)
   Genes: 1582__SBML_DOTVSBML_DOT__peg_._1096

9. N-Acetyl-D-glucosamine-6-phosphate amidohydrolase, EC 3.5.1.25
   H2O + N-Acetyl-D-glucosamine 6-phosphate <-> Acetate + D-Glucosamine phosphate  (cytosol)
   Genes: 1582__SBML_DOTVSBML_DOT__peg_._1884 or 1582__SBML_DOTVSBML_DOT__peg_._717

10. D-glucosamine-6-phosphate aminohydrolase (ketol isomerizing), EC 3.5.99.6
   H2O + D-Glucosamine phosphate -> NH3 + D-fructose-6-phosphate  (cytosol)
   Genes: 1582__SBML_DOTVSBML_DOT__peg_._2284

11. D-Glucosamine 1-phosphate 1,6-phosphomutase, EC 5.4.2.10
   D-Glucosamine1-phosphate <-> D-Glucosamine phosphate  (cytosol)
   Genes: 1582__SBML_DOTVSBML_DOT__peg_._1078 or 1582__SBML_DOTVSBML_DOT__peg_._1153

12. Acetyl-CoA:D-glucosamine-1-phosphate N-acetyltransferase, EC 2.3.1.157
   Acetyl-CoA + D-Glucosamine1-phosphate -> CoA + H+ + N-Acetyl-D-glucosamine1-phosphate  (cytosol)
   Genes: 1582__SBML_DOTVSBML_DOT__peg_._1749 and 1582__SBML_DOTVSBML_DOT__peg_._1749

13. ATP:D-galacturonate 1-phosphotransferase, EC 2.7.1.44
   ATP + D-Galacturonate <-> ADP + H+ + D-Galacturonate 1-phosphate  (cytosol)
   Genes: 1582__SBML_DOTVSBML_DOT__peg_._857

Genes: 1582__SBML_DOTVSBML_DOT__peg_._1975, 1582__SBML_DOTVSBML_DOT__peg_._1292, 1582__SBML_DOTVSBML_DOT__peg_._1980, 1582__SBML_DOTVSBML_DOT__peg_._1866, 1582__SBML_DOTVSBML_DOT__peg_._1884, 1582__SBML_DOTVSBML_DOT__peg_._717, 1582__SBML_DOTVSBML_DOT__peg_._2284, 1582__SBML_DOTVSBML_DOT__peg_._1096, 1582__SBML_DOTVSBML_DOT__peg_._1732, 1582__SBML_DOTVSBML_DOT__peg_._1749, 1582__SBML_DOTVSBML_DOT__peg_._857, 1582__SBML_DOTVSBML_DOT__peg_._1078, 1582__SBML_DOTVSBML_DOT__peg_._1153

Subsystem: Amino sugar and nucleotide sugar metabolism